A KEGG organism pathway
Organism: Haloplanus rallus (Prokaryotes > Archaea > Methanobacteriota > Haloplanus) (part 4 of 5)
The steps and any description are KEGG's general ones. This genome's genes are matched to them by orthology.

## Further reactions
6-(Hydroxymethyl)-7,8-dihydropterin <=> Dihydropteroate. 6-(Hydroxymethyl)-7,8-dihydropterin + 4-Aminobenzoate <=> Dihydropteroate + H2O (R03066, EC 2.5.1.15). Catalysed by dihydropteroate synthase: folP (EI982_05505); dihydrofolate synthase / dihydropteroate synthase: folP (EI982_04155).
6-Hydroxymethyl-7,8-dihydropterin diphosphate <=> Dihydropteroate. 6-Hydroxymethyl-7,8-dihydropterin diphosphate + 4-Aminobenzoate <=> Diphosphate + Dihydropteroate (R03067, EC 2.5.1.15). Catalysed by dihydropteroate synthase: folP; dihydrofolate synthase / dihydropteroate synthase: folP.
Dihydropteroate <=> Dihydrofolate. ATP + Dihydropteroate + L-Glutamate <=> ADP + Orthophosphate + Dihydrofolate (R02237, EC 6.3.2.12). Catalysed by dihydrofolate synthase / dihydropteroate synthase: folP.
Dihydrofolate <=> Tetrahydrofolate. Tetrahydrofolate + NAD+ <=> Dihydrofolate + NADH + H+ (R00936, EC 1.5.1.3). Catalysed by dihydrofolate reductase: EI982_17340.
Dihydrofolate <=> Tetrahydrofolate. Tetrahydrofolate + NADP+ <=> Dihydrofolate + NADPH + H+ (R00939, EC 1.5.1.3). Catalysed by dihydrofolate reductase: EI982_17340.
Geranylgeranyl diphosphate <=> Prephytoene diphosphate. 2 Geranylgeranyl diphosphate <=> Diphosphate + Prephytoene diphosphate (R02065, EC 2.5.1.32). Catalysed by 15-cis-phytoene synthase: EI982_09600, EI982_16630.
Prephytoene diphosphate <=> 15-cis-Phytoene. Prephytoene diphosphate <=> Diphosphate + 15-cis-Phytoene (R04218, EC 2.5.1.32). Catalysed by 15-cis-phytoene synthase: EI982_09600, EI982_16630.
5-Aminopentanoate <=> 5-Oxopentanoate. 5-Aminopentanoate + 2-Oxoglutarate <=> 5-Oxopentanoate + L-Glutamate (R02274, EC 2.6.1.48). Catalysed by 4-aminobutyrate aminotransferase / (S)-3-amino-2-methylpropionate transaminase / 5-aminovalerate transaminase: EI982_12690.
Glutaryl-CoA <=> Crotonoyl-CoA. Glutaryl-CoA + Electron-transferring flavoprotein <=> Crotonoyl-CoA + Reduced electron-transferring flavoprotein + CO2 (R02488, EC 1.3.8.6). Catalysed by glutaryl-CoA dehydrogenase: EI982_13260.
alpha-D-Glucose 6-phosphate <=> beta-D-Glucose 6-phosphate (R02739, EC 5.3.1.9). Catalysed by glucose-6-phosphate isomerase: EI982_10380.
2-Phosphoglycolate <=> Glycolate. 2-Phosphoglycolate + H2O <=> Glycolate + Orthophosphate (R01334, EC 3.1.3.18). Catalysed by phosphoglycolate phosphatase: EI982_01405, EI982_04860, EI982_15180, EI982_15575; phosphoglycolate phosphatase: EI982_17730.
Glyoxylate + L-Glutamate <=> 2-Oxoglutarate + Glycine. Glycine + 2-Oxoglutarate <=> Glyoxylate + L-Glutamate (R00372, EC 2.6.1.44). Catalysed by alanine-glyoxylate transaminase / serine-glyoxylate transaminase / serine-pyruvate transaminase: EI982_06955.
Glyoxylate <=> Glycine. L-Alanine + Glyoxylate <=> Pyruvate + Glycine (R00369, EC 2.6.1.44). Catalysed by alanine-glyoxylate transaminase / serine-glyoxylate transaminase / serine-pyruvate transaminase: EI982_06955.
3-Ketoglutaryl-[acp] methyl ester <=> 3-Hydroxyglutaryl-[acp] methyl ester. 3-Ketoglutaryl-[acp] methyl ester + NADPH + H+ <=> 3-Hydroxyglutaryl-[acp] methyl ester + NADP+ (R10116, EC 1.1.1.100). Catalysed by 3-oxoacyl-[acyl-carrier protein] reductase: EI982_14405, EI982_16335, fabG.
3-Ketopimeloyl-[acp] methyl ester <=> 3-Hydroxypimeloyl-[acp] methyl ester. 3-Ketopimeloyl-[acp] methyl ester + NADPH + H+ <=> 3-Hydroxypimeloyl-[acp] methyl ester + NADP+ (R10120, EC 1.1.1.100). Catalysed by 3-oxoacyl-[acyl-carrier protein] reductase: EI982_14405, EI982_16335, fabG.
Uridine <=> alpha-D-Ribose 1-phosphate. Uridine + Orthophosphate <=> Uracil + alpha-D-Ribose 1-phosphate (R01876, EC 2.4.2.3). Catalysed by uridine phosphorylase: EI982_01605.
Guanosine <=> alpha-D-Ribose 1-phosphate. Guanosine + Orthophosphate <=> Guanine + alpha-D-Ribose 1-phosphate (R02147, EC 2.4.2.15). Catalysed by guanosine phosphorylase: EI982_14800.
D-Ribulose 1-phosphate <=> Glycerone phosphate. D-Ribulose 1-phosphate <=> Glycerone phosphate + Glycolaldehyde (R12696, EC 4.1.2.-). Catalysed by ribulose 1-phosphate aldolase: EI982_02850.
Adenylyl-[sulfur-carrier protein] <=> Thiocarboxy-[sulfur-carrier protein]. [Enzyme]-S-sulfanylcysteine + Adenylyl-[sulfur-carrier protein] + Reduced acceptor <=> AMP + Thiocarboxy-[sulfur-carrier protein] + [Enzyme]-cysteine + Acceptor (R07461, EC 2.8.1.4). Catalysed by tRNA uracil 4-sulfurtransferase: EI982_06315.
Xylitol <=> D-Xylulose. Xylitol + NAD+ <=> D-Xylulose + NADH + H+ (R01896, EC 1.1.1.14). Catalysed by L-iditol 2-dehydrogenase: EI982_02910.
(3S)-3-Hydroxyadipyl-CoA <=> 3-Oxoadipyl-CoA. (3S)-3-Hydroxyadipyl-CoA + NAD+ <=> 3-Oxoadipyl-CoA + NADH + H+ (R06941, EC 1.1.1.157). Catalysed by 3-hydroxybutyryl-CoA dehydrogenase: EI982_03050, EI982_03905.
Nicotinate D-ribonucleotide <=> Deamino-NAD+. ATP + Nicotinate D-ribonucleotide <=> Diphosphate + Deamino-NAD+ (R03005, EC 2.7.7.1). Catalysed by nicotinamide-nucleotide adenylyltransferase: EI982_07865.
Deamino-NAD+ <=> NAD+. ATP + Deamino-NAD+ + Ammonia <=> AMP + Diphosphate + NAD+ (R00189, EC 6.3.1.5). Catalysed by NAD+ synthase: EI982_11615.
L-Leucine <=> 4-Methyl-2-oxopentanoate. L-Leucine + 2-Oxoglutarate <=> 4-Methyl-2-oxopentanoate + L-Glutamate (R01090, EC 2.6.1.42). Catalysed by branched-chain amino acid aminotransferase: EI982_07645, EI982_11215, EI982_15510.
3-Methylbutanoyl-CoA <=> 3-Methylcrotonyl-CoA. 3-Methylbutanoyl-CoA + FAD <=> 3-Methylcrotonyl-CoA + FADH2 (R04095, EC 1.3.8.7). Catalysed by acyl-CoA dehydrogenase: EI982_05235, EI982_09040.
Oxaloacetate <=> L-Aspartate. L-Aspartate + 2-Oxoglutarate <=> Oxaloacetate + L-Glutamate (R00355, EC 2.6.1.1). Catalysed by aspartate aminotransferase: EI982_04170, EI982_05595, EI982_08980.
5-Formyl-5,6,7,8-tetrahydromethanopterin <=> 5,10-Methenyltetrahydromethanopterin. 5,10-Methenyltetrahydromethanopterin + H2O <=> 5-Formyl-5,6,7,8-tetrahydromethanopterin + H+ (R03464, EC 3.5.4.27). Catalysed by methenyltetrahydromethanopterin cyclohydrolase: EI982_10145.
5,10-Methylenetetrahydromethanopterin <=> 5-Methyl-5,6,7,8-tetrahydromethanopterin. 5,10-Methylenetetrahydromethanopterin + Reduced coenzyme F420 <=> 5-Methyl-5,6,7,8-tetrahydromethanopterin + Coenzyme F420 (R04464, EC 1.5.98.2). Catalysed by 5,10-methylenetetrahydromethanopterin reductase: EI982_11685.
Coenzyme M 7-mercaptoheptanoylthreonine-phosphate heterodisulfide <=> Coenzyme B + Coenzyme M. Coenzyme B + Coenzyme M + 2 Reduced ferredoxin + 2 CO2 + 2 H+ <=> Coenzyme M 7-mercaptoheptanoylthreonine-phosphate heterodisulfide + 2 Oxidized ferredoxin + 2 Formate (R11944, EC 1.8.98.6). Catalysed by formate dehydrogenase (coenzyme F420) alpha subunit: EI982_15430.
N-Acetyl-L-citrulline <=> L-Citrulline. N-Acetyl-L-citrulline + H2O <=> Acetate + L-Citrulline (R09107, EC 3.5.1.16). Catalysed by acetylornithine deacetylase: EI982_14315.
Indoleglycerol phosphate <=> Indole. Indoleglycerol phosphate <=> Indole + D-Glyceraldehyde 3-phosphate (R02340, EC 4.2.1.20). Catalysed by tryptophan synthase alpha chain: EI982_07835; tryptophan synthase beta chain: trpB.
Nitrite <=> Nitric oxide. Nitric oxide + H2O + Ferricytochrome c <=> Nitrite + Ferrocytochrome c + H+ (R00783, EC 1.7.2.1). Catalysed by nitrite reductase (NO-forming): nirK (EI982_17175).
Nitrite <=> Nitric oxide. Nitric oxide + H2O + Oxidized azurin <=> Nitrite + Reduced azurin + H+ (R00785, EC 1.7.2.1). Catalysed by nitrite reductase (NO-forming): nirK.
Nitric oxide <=> Nitrous oxide. 2 Nitric oxide + 2 Ferrocytochrome c + 2 H+ <=> Nitrous oxide + 2 Ferricytochrome c + H2O (R00294, EC 1.7.2.5). Catalysed by nitric oxide reductase subunit B: EI982_16460.
7,8-Dihydroneopterin 3'-triphosphate <=> 6-Carboxy-5,6,7,8-tetrahydropterin. 7,8-Dihydroneopterin 3'-triphosphate + H2O <=> 6-Carboxy-5,6,7,8-tetrahydropterin + Acetaldehyde + Triphosphate (R09959, EC 4.1.2.50). Catalysed by 6-pyruvoyltetrahydropterin/6-carboxytetrahydropterin synthase: EI982_12335, EI982_16765.
6-Carboxy-5,6,7,8-tetrahydropterin <=> 7-Carboxy-7-carbaguanine. 6-Carboxy-5,6,7,8-tetrahydropterin <=> 7-Carboxy-7-carbaguanine + Ammonia (R10002, EC 4.3.99.3). Catalysed by 7-carboxy-7-deazaguanine synthase: EI982_16770.
7-Carboxy-7-carbaguanine <=> 7-Cyano-7-carbaguanine. 2 ATP + Ammonia + 7-Carboxy-7-carbaguanine <=> 2 AMP + 2 Diphosphate + 7-Cyano-7-carbaguanine (R09978, EC 6.3.4.20). Catalysed by 7-cyano-7-deazaguanine synthase: queC (EI982_16775).
Acetate <=> Acetyl-CoA. ATP + Acetate + CoA <=> AMP + Diphosphate + Acetyl-CoA (R00235, EC 6.2.1.1). Catalysed by acetyl-CoA synthetase: EI982_04715, acs (EI982_07505).
5,10-Methylenetetrahydrofolate <=> 5-Methyltetrahydrofolate. 5-Methyltetrahydrofolate + NAD+ <=> 5,10-Methylenetetrahydrofolate + NADH + H+ (R07168, EC 1.5.1.54). Catalysed by methylenetetrahydrofolate reductase (NADH): EI982_15325.
IMP <=> Inosine. IMP + H2O <=> Inosine + Orthophosphate (R01126, EC 3.1.3.5). Catalysed by 5'/3'-nucleotidase: surE (EI982_07335).
AMP <=> Adenosine. AMP + H2O <=> Adenosine + Orthophosphate (R00183, EC 3.1.3.5). Catalysed by 5'/3'-nucleotidase: surE.
Isocitrate <=> Glyoxylate. Isocitrate <=> Succinate + Glyoxylate (R00479, EC 4.1.3.1). Catalysed by isocitrate/methylisocitrate lyase: EI982_10700.
L-Threonine <=> 2-Oxobutanoate. L-Threonine <=> 2-Oxobutanoate + Ammonia (R00996, EC 4.3.1.19). Catalysed by threonine dehydratase: EI982_09240, EI982_11955.
7,8-Dihydroneopterin 3'-triphosphate <=> 6-Pyruvoyltetrahydropterin. 7,8-Dihydroneopterin 3'-triphosphate <=> 6-Pyruvoyltetrahydropterin + Triphosphate (R04286, EC 4.2.3.12). Catalysed by 6-pyruvoyltetrahydropterin/6-carboxytetrahydropterin synthase: EI982_12335, EI982_16765.
Ammonia <=> L-Glutamine. ATP + L-Glutamate + Ammonia <=> ADP + Orthophosphate + L-Glutamine (R00253, EC 6.3.1.2). Catalysed by glutamine synthetase: EI982_12650, glnA (EI982_13305).
Very-long-chain acyl-CoA <=> Very-long-chain alpha-carboxyacyl-CoA. ATP + Very-long-chain acyl-CoA + HCO3- <=> ADP + Orthophosphate + Very-long-chain alpha-carboxyacyl-CoA (R13256, EC 6.4.1.-). Catalysed by acetyl-CoA/propionyl-CoA/long-chain acyl-CoA carboxylase, biotin carboxylase, biotin carboxyl carrier protein: EI982_17400.
(2R)-3-Sulfolactate <=> 3-Sulfopyruvate. (2R)-3-Sulfolactate + NAD+ <=> 3-Sulfopyruvate + NADH + H+ (R07136, EC 1.1.1.37). Catalysed by malate dehydrogenase: EI982_12130.
N-Acetylornithine <=> L-Ornithine. N-Acetylornithine + H2O <=> Acetate + L-Ornithine (R00669, EC 3.5.1.16). Catalysed by acetylornithine deacetylase: EI982_14315.
D-Glyceraldehyde <=> D-Glycerate. D-Glyceraldehyde + H2O + Oxidized ferredoxin <=> D-Glycerate + H+ + Reduced ferredoxin (R08571, EC 1.2.7.5). Catalysed by aldehyde:ferredoxin oxidoreductase: EI982_08140, EI982_09540, EI982_10595, EI982_10735, EI982_12685.
D-Mannonate <=> 2-Dehydro-3-deoxy-D-gluconate. D-Mannonate <=> 2-Dehydro-3-deoxy-D-gluconate + H2O (R05606, EC 4.2.1.8). Catalysed by mannonate dehydratase: EI982_11025.
3-Oxopropanoate <=> Acetyl-CoA. 3-Oxopropanoate + CoA + NAD+ <=> Acetyl-CoA + CO2 + NADH + H+ (R00705, EC 1.2.1.18, 1.2.1.27). Catalysed by malonate-semialdehyde dehydrogenase (acetylating) / methylmalonate-semialdehyde dehydrogenase: EI982_13040.
3-Oxopropanoate <=> Acetyl-CoA. 3-Oxopropanoate + CoA + NADP+ <=> Acetyl-CoA + CO2 + NADPH + H+ (R00706, EC 1.2.1.18). Catalysed by malonate-semialdehyde dehydrogenase (acetylating) / methylmalonate-semialdehyde dehydrogenase: EI982_13040.
D-Altronate <=> 2-Dehydro-3-deoxy-D-gluconate. D-Altronate <=> 2-Dehydro-3-deoxy-D-gluconate + H2O (R01540, EC 4.2.1.7). Catalysed by altronate dehydratase small subunit: EI982_05425; altronate dehydratase large subunit: EI982_05420, EI982_05430.
Acetoacetate <=> (R)-3-Hydroxybutanoate. (R)-3-Hydroxybutanoate + NAD+ <=> Acetoacetate + NADH + H+ (R01361, EC 1.1.1.30). Catalysed by 3-hydroxybutyrate dehydrogenase: EI982_03570, EI982_04635.
L-Glutamate + L-Cysteine <=> gamma-L-Glutamyl-L-cysteine. ATP + L-Glutamate + L-Cysteine <=> ADP + Orthophosphate + gamma-L-Glutamyl-L-cysteine (R00894, EC 6.3.2.2). Catalysed by glutamate---cysteine ligase / carboxylate-amine ligase: EI982_05890.
1D-myo-Inositol 3-phosphate <=> myo-Inositol. 1D-myo-Inositol 3-phosphate + H2O <=> myo-Inositol + Orthophosphate (R01187, EC 3.1.3.25). Catalysed by myo-inositol-1(or 4)-monophosphatase: EI982_04720.
Putrescine <=> gamma-L-Glutamylputrescine. ATP + L-Glutamate + Putrescine <=> ADP + Orthophosphate + gamma-L-Glutamylputrescine (R07414, EC 6.3.1.11). Catalysed by gamma-glutamylputrescine synthase: EI982_01260.
(S)-Malate <=> Pyruvate + CO2. (S)-Malate + NADP+ <=> Pyruvate + CO2 + NADPH + H+ (R00216, EC 1.1.1.40). Catalysed by malate dehydrogenase (oxaloacetate-decarboxylating)(NADP+): EI982_16180, EI982_17110.
3'-Phosphoadenylyl sulfate <=> Sulfite. Thioredoxin + 3'-Phosphoadenylyl sulfate <=> Thioredoxin disulfide + Sulfite + Adenosine 3',5'-bisphosphate (R02021, EC 1.8.4.8). Catalysed by phosphoadenosine phosphosulfate reductase: EI982_04425.
UDP-alpha-D-galactose <=> UDP-glucose. UDP-glucose <=> UDP-alpha-D-galactose (R00291, EC 5.1.3.2). Catalysed by UDP-glucose 4-epimerase: EI982_01590, EI982_04790.
2,5-Dioxopentanoate <=> 2-Oxoglutarate. 2,5-Dioxopentanoate + NADP+ + H2O <=> 2-Oxoglutarate + NADPH + H+ (R00264, EC 1.2.1.26). Catalysed by 2,5-dioxopentanoate dehydrogenase: EI982_03005.
(S)-1-Pyrroline-5-carboxylate <=> L-Proline. L-Proline + NAD+ <=> (S)-1-Pyrroline-5-carboxylate + NADH + H+ (R01248, EC 1.5.1.2). Catalysed by pyrroline-5-carboxylate reductase: proC.
GMP <=> Guanosine. GMP + H2O <=> Guanosine + Orthophosphate (R01227, EC 3.1.3.5). Catalysed by 5'/3'-nucleotidase: surE.
4-Aminobutanoate <=> Succinate semialdehyde. 4-Aminobutanoate + 2-Oxoglutarate <=> Succinate semialdehyde + L-Glutamate (R01648, EC 2.6.1.19). Catalysed by 4-aminobutyrate aminotransferase / (S)-3-amino-2-methylpropionate transaminase / 5-aminovalerate transaminase: EI982_12690.
alpha-D-Glucose 6-phosphate <=> D-Glucose 1-phosphate. D-Glucose 1-phosphate <=> alpha-D-Glucose 6-phosphate (R00959, EC 5.4.2.2). Catalysed by phosphomannomutase / phosphoglucomutase: glmM.
Phosphatidylserine <=> Phosphatidylethanolamine. Phosphatidylserine <=> Phosphatidylethanolamine + CO2 (R02055, EC 4.1.1.65). Catalysed by phosphatidylserine decarboxylase: EI982_13810.
Fe-coproporphyrin III <=> Heme. Fe-coproporphyrin III + 2 S-Adenosyl-L-methionine <=> Heme + 2 CO2 + 2 5'-Deoxyadenosine + 2 L-Methionine (R12002, EC 1.3.98.6). Catalysed by AdoMet-dependent heme synthase: EI982_04765.
Dihydrolipoylprotein <=> Enzyme N6-(dihydrolipoyl)lysine. Dihydrolipoylprotein + Lipoyl-carrier protein E2 <=> Glycine cleavage system H + Enzyme N6-(dihydrolipoyl)lysine (R12432, EC 2.3.1.204). Catalysed by lipoyl-[GcvH]:protein N-lipoyltransferase: EI982_10985.
L-Arogenate <=> L-Phenylalanine. L-Arogenate <=> L-Phenylalanine + H2O + CO2 (R00691, EC 4.2.1.51). Catalysed by prephenate dehydratase: pheA.
Nitrite <=> Ammonia. Ammonia + 2 H2O + 6 Oxidized ferredoxin <=> Nitrite + 6 Reduced ferredoxin + 6 H+ (R00790, EC 1.7.7.1). Catalysed by ferredoxin-nitrite reductase: EI982_12305, EI982_12745.
D-Glucose 1-phosphate <=> D-Glucose 6-phosphate (R08639, EC 5.4.2.2). Catalysed by phosphomannomutase / phosphoglucomutase: glmM.
Ubiquinone + NADH + H+ => Ubiquinol + NAD+. Ubiquinone + NADH + H+ + 4 H+ <=> Ubiquinol + NAD+ + 4 H+ (R11945, EC 7.1.1.2). Catalysed by NADH-quinone oxidoreductase subunit A: EI982_04515; NADH-quinone oxidoreductase subunit B: EI982_04520; NADH-quinone oxidoreductase subunit H: EI982_04530; NADH-quinone oxidoreductase subunit I: EI982_04535; NADH-quinone oxidoreductase subunit J: EI982_04540, EI982_04545; NADH-quinone oxidoreductase subunit K: nuoK (EI982_04550); NADH-quinone oxidoreductase subunit L: EI982_04555; NADH-quinone oxidoreductase subunit M: EI982_04560; NADH-quinone oxidoreductase subunit N: EI982_04565; NADH-quinone oxidoreductase subunit C/D: EI982_01910, EI982_02610, EI982_04525.
D-Ribose 5-phosphate <=> 5-Phospho-alpha-D-ribose 1-diphosphate. ATP + D-Ribose 5-phosphate <=> AMP + 5-Phospho-alpha-D-ribose 1-diphosphate (R01049, EC 2.7.6.1). Catalysed by ribose-phosphate pyrophosphokinase: prs (EI982_13115).
(Glc)3 (GlcNAc)2 (Man)9 (PP-Dol)1 + Protein asparagine <=> Dolichyl diphosphate + (Glc)3 (GlcNAc)2 (Man)9 (Asn)1. Protein asparagine + G00008 <=> Dolichyl diphosphate + G00009 (R05976, EC 2.4.99.18). Catalysed by dolichyl-diphosphooligosaccharide---protein glycosyltransferase: EI982_08630.
D-Ribose 5-phosphate + D-Glyceraldehyde 3-phosphate + L-Glutamine <=> Pyridoxal phosphate. D-Ribose 5-phosphate + D-Glyceraldehyde 3-phosphate + L-Glutamine <=> Pyridoxal phosphate + L-Glutamate + 3 H2O + Orthophosphate (R10089, EC 4.3.3.6). Catalysed by pyridoxal 5'-phosphate synthase pdxS subunit: pdxS (EI982_15130); pyridoxal 5'-phosphate synthase pdxT subunit: pdxT (EI982_10215).
2-Oxoadipate <=> Glutaryl-CoA. 2-Oxoadipate + CoA + NAD+ <=> Glutaryl-CoA + CO2 + NADH + H+ (R01933, EC 1.2.1.-). Catalysed by dihydrolipoyl dehydrogenase: lpdA.
3-Oxostearoyl-[acp] <=> (3R)-3-Hydroxyoctadecanoyl-[acyl-carrier protein]. 3-Oxostearoyl-[acp] + NADPH + H+ <=> (3R)-3-Hydroxyoctadecanoyl-[acyl-carrier protein] + NADP+ (R07763, EC 1.1.1.100). Catalysed by 3-oxoacyl-[acyl-carrier protein] reductase: EI982_14405, EI982_16335, fabG.
Octanoic acid <=> [Lipoyl-carrier protein E2]-N6-octanoyl-L-lysine. ATP + Octanoic acid + Lipoyl-carrier protein E2 <=> [Lipoyl-carrier protein E2]-N6-octanoyl-L-lysine + AMP + Diphosphate (R12429, EC 6.3.1.20). Catalysed by lipoate---protein ligase: EI982_09695.
Retinol <=> Retinal. Retinol + NAD+ <=> Retinal + NADH + H+ (R02124, EC 1.1.1.1). Catalysed by alcohol dehydrogenase, propanol-preferring: EI982_16170.
Acetoacetyl-CoA <=> (S)-3-Hydroxybutanoyl-CoA. (S)-3-Hydroxybutanoyl-CoA + NADP+ <=> Acetoacetyl-CoA + NADPH + H+ (R01976, EC 1.1.1.157). Catalysed by 3-hydroxybutyryl-CoA dehydrogenase: EI982_03050, EI982_03905.
(R)-3-Hydroxybutanoyl-CoA <=> Poly-beta-hydroxybutyrate. n (R)-3-Hydroxybutanoyl-CoA <=> Poly-beta-hydroxybutyrate + n CoA (R04254, EC 2.3.1.304). Catalysed by poly[(R)-3-hydroxyalkanoate] polymerase subunit PhaC: phaC (EI982_06425); poly[(R)-3-hydroxyalkanoate] polymerase subunit PhaE: EI982_06420.
3-Oxopropanoate <=> beta-Alanine. beta-Alanine + 2-Oxoglutarate <=> 3-Oxopropanoate + L-Glutamate (R00908, EC 2.6.1.19, 2.6.1.55). Catalysed by 4-aminobutyrate aminotransferase / (S)-3-amino-2-methylpropionate transaminase / 5-aminovalerate transaminase: EI982_12690; taurine---2-oxoglutarate transaminase: EI982_05155, EI982_06095.
L-Glutamate <=> L-Glutamine. L-Glutamine + H2O <=> L-Glutamate + Ammonia (R00256, EC 3.5.1.2, 6.3.5.5). Catalysed by carbamoyl-phosphate synthase large subunit: EI982_15975; carbamoyl-phosphate synthase small subunit: EI982_15145; phosphoribosylformylglycinamidine synthase subunit PurQ / glutaminase: purQ.
2-Oxoglutarate <=> L-Glutamate. L-Glutamate + NAD+ + H2O <=> 2-Oxoglutarate + Ammonia + NADH + H+ (R00243, EC 1.4.1.2, 1.4.1.3). Catalysed by glutamate dehydrogenase: EI982_03650; glutamate dehydrogenase (NAD(P)+): EI982_02995, EI982_03935, EI982_13035.
(4R)-4-Hydroxy-2-oxoglutarate <=> L-erythro-4-Hydroxyglutamate. L-erythro-4-Hydroxyglutamate + 2-Oxoglutarate <=> (4R)-4-Hydroxy-2-oxoglutarate + L-Glutamate (R05052, EC 2.6.1.1). Catalysed by aspartate aminotransferase: EI982_04170, EI982_05595, EI982_08980.
L-Serine + Glyoxylate <=> Glycine + Hydroxypyruvate. L-Serine + Pyruvate <=> Hydroxypyruvate + L-Alanine (R00585, EC 2.6.1.51). Catalysed by alanine-glyoxylate transaminase / serine-glyoxylate transaminase / serine-pyruvate transaminase: EI982_06955.
Glycine <=> L-Threonine. L-Threonine <=> Glycine + Acetaldehyde (R00751, EC 4.1.2.48). Catalysed by threonine aldolase: EI982_13390.
alpha-Aminopropiononitrile <=> Alanine. alpha-Aminopropiononitrile + 2 H2O <=> Alanine + Ammonia (R03542, EC 3.5.5.1). Catalysed by nitrilase: EI982_07055.
gamma-Amino-gamma-cyanobutanoate <=> Glutamate. gamma-Amino-gamma-cyanobutanoate + 2 H2O <=> Glutamate + Ammonia (R01887, EC 3.5.5.1). Catalysed by nitrilase: EI982_07055.
Acetate <=> Acetyl-CoA. ATP + Acetate + CoA <=> ADP + Acetyl-CoA + Orthophosphate (R00229, EC 6.2.1.13). Catalysed by acetate---CoA ligase (ADP-forming): EI982_04600.
Acetate <=> Acetyl adenylate. ATP + Acetate <=> Diphosphate + Acetyl adenylate (R00316, EC 6.2.1.1). Catalysed by acetyl-CoA synthetase: EI982_04715, acs.
Acetyl adenylate <=> Acetyl-CoA. Acetyl adenylate + CoA <=> AMP + Acetyl-CoA (R00236, EC 6.2.1.1). Catalysed by acetyl-CoA synthetase: EI982_04715, acs.
alpha-D-Ribose 1,2-cyclic phosphate 5-phosphate <=> D-Ribose 1,5-bisphosphate. alpha-D-Ribose 1,2-cyclic phosphate 5-phosphate + H2O <=> D-Ribose 1,5-bisphosphate (R10205, EC 3.1.4.55). Catalysed by phosphoribosyl 1,2-cyclic phosphate phosphodiesterase: EI982_11500.
Pyruvate <=> (R)-Lactate. (R)-Lactate + 2 Ferricytochrome c <=> Pyruvate + 2 Ferrocytochrome c + 2 H+ (R00197, EC 1.1.2.4). Catalysed by D-lactate dehydrogenase (cytochrome): EI982_06880.
Acetyl phosphate <=> Acetate. Acetyl phosphate + H2O <=> Acetate + Orthophosphate (R00317, EC 3.6.1.7). Catalysed by acylphosphatase: EI982_17070.
L-Cysteate <=> 3-Sulfopyruvate. L-Cysteate + 2-Oxoglutarate <=> 3-Sulfopyruvate + L-Glutamate (R02433, EC 2.6.1.1). Catalysed by aspartate aminotransferase: EI982_04170, EI982_05595, EI982_08980.
Pyruvate <=> Mercaptopyruvate. Mercaptopyruvate + Thioredoxin <=> Hydrogen sulfide + Pyruvate + Thioredoxin disulfide (R03105, EC 2.8.1.2). Catalysed by thiosulfate/3-mercaptopyruvate sulfurtransferase: EI982_12570, EI982_12575.
3-Sulfinylpyruvate <=> 3-Sulfino-L-alanine. 3-Sulfino-L-alanine + 2-Oxoglutarate <=> 3-Sulfinylpyruvate + L-Glutamate (R02619, EC 2.6.1.1). Catalysed by aspartate aminotransferase: EI982_04170, EI982_05595, EI982_08980.
L-Cysteine + [Enzyme]-cysteine <=> [Enzyme]-S-sulfanylcysteine. [Enzyme]-cysteine + L-Cysteine <=> [Enzyme]-S-sulfanylcysteine + L-Alanine (R07460, EC 2.8.1.7). Catalysed by cysteine desulfurase: EI982_03700.
Taurine <=> Sulfoacetaldehyde. Taurine + 2-Oxoglutarate <=> Sulfoacetaldehyde + L-Glutamate (R01684, EC 2.6.1.55). Catalysed by taurine---2-oxoglutarate transaminase: EI982_05155, EI982_06095.
Mercaptopyruvate <=> L-Cysteine. L-Cysteine + 2-Oxoglutarate <=> Mercaptopyruvate + Glutamate (R00896, EC 2.6.1.1). Catalysed by aspartate aminotransferase: EI982_04170, EI982_05595, EI982_08980.
Phosphoenolpyruvate <=> Pyruvate. Nucleoside triphosphate + Pyruvate <=> NDP + Phosphoenolpyruvate (R02320, EC 2.7.1.40). Catalysed by pyruvate kinase: pyk.
Phosphoenolpyruvate <=> Enolpyruvoyl-2-diphospho-5'-guanosine. Phosphoenolpyruvate + GTP <=> Enolpyruvoyl-2-diphospho-5'-guanosine + Diphosphate (R12646, EC 2.7.7.105). Catalysed by 2-phospho-L-lactate/phosphoenolpyruvate guanylyltransferase: cofC.
Enolpyruvoyl-2-diphospho-5'-guanosine <=> Dehydro coenzyme F420-0. Enolpyruvoyl-2-diphospho-5'-guanosine + 7,8-Didemethyl-8-hydroxy-5-deazariboflavin <=> GMP + Dehydro coenzyme F420-0 (R12648, EC 2.7.8.28). Catalysed by LPPG:FO 2-phospho-L-lactate transferase: EI982_01655.
L-Threonine O-3-phosphate <=> D-1-Aminopropan-2-ol O-phosphate. L-Threonine O-3-phosphate <=> D-1-Aminopropan-2-ol O-phosphate + CO2 (R06530, EC 4.1.1.81). Catalysed by threonine-phosphate decarboxylase: EI982_09775.
2-Oxoglutarate <=> Succinyl-CoA. 2-Oxoglutarate + CoA + NAD+ <=> Succinyl-CoA + CO2 + NADH + H+ (R08549, EC 1.2.1.105). Catalysed by dihydrolipoyl dehydrogenase: lpdA.
D-Glutamate <=> D-Glutamine. D-Glutamine + H2O <=> D-Glutamate + Ammonia (R01579, EC 3.5.1.2). Catalysed by phosphoribosylformylglycinamidine synthase subunit PurQ / glutaminase: purQ.
(3S)-Citramalyl-CoA <=> Itaconyl-CoA. (3S)-Citramalyl-CoA <=> Itaconyl-CoA + H2O (R02491, EC 4.2.1.56). Catalysed by itaconyl-CoA hydratase: EI982_05240.
trans,trans-Farnesyl diphosphate <=> Squalene. 2 trans,trans-Farnesyl diphosphate + NADPH + H+ <=> Squalene + 2 Diphosphate + NADP+ (R06223, EC 2.5.1.21). Catalysed by farnesyl-diphosphate farnesyltransferase: EI982_08915.
5'-Methylthioadenosine <=> 5'-S-Methyl-5'-thioinosine. 5'-Methylthioadenosine + H2O <=> 5'-S-Methyl-5'-thioinosine + Ammonia (R09660, EC 3.5.4.31). Catalysed by 5-methylthioadenosine/S-adenosylhomocysteine deaminase: EI982_13765.
2-Methylpropanoyl-CoA <=> 2-Methylprop-2-enoyl-CoA. 2-Methylpropanoyl-CoA + Acceptor <=> 2-Methylprop-2-enoyl-CoA + Reduced acceptor (R02661, EC 1.3.8.7). Catalysed by acyl-CoA dehydrogenase: EI982_05235, EI982_09040.
(S)-Methylmalonate semialdehyde <=> Propanoyl-CoA. (S)-Methylmalonate semialdehyde + CoA + NAD+ <=> Propanoyl-CoA + CO2 + NADH + H+ (R00935, EC 1.2.1.27). Catalysed by malonate-semialdehyde dehydrogenase (acetylating) / methylmalonate-semialdehyde dehydrogenase: EI982_13040.
(S)-Methylmalonate semialdehyde <=> L-3-Aminoisobutanoate. L-3-Aminoisobutanoate + 2-Oxoglutarate <=> (S)-Methylmalonate semialdehyde + L-Glutamate (R04188, EC 2.6.1.22). Catalysed by 4-aminobutyrate aminotransferase / (S)-3-amino-2-methylpropionate transaminase / 5-aminovalerate transaminase: EI982_12690.
2-Phenylacetamide <=> Phenylacetic acid. 2-Phenylacetamide + H2O <=> Phenylacetic acid + Ammonia (R02540, EC 3.5.1.4). Catalysed by amidase: EI982_05190, EI982_07000, EI982_10005.
L-Phenylalanine <=> 2-Phenylacetamide. L-Phenylalanine + Oxygen <=> 2-Phenylacetamide + CO2 (R00698, EC 1.11.1.21). Catalysed by catalase-peroxidase: katG (EI982_12435).
4-Coumaryl alcohol <=> p-Hydroxyphenyl lignin (R04007, EC 1.11.1.21). Catalysed by catalase-peroxidase: katG.
Coniferyl alcohol <=> Guaiacyl lignin (R02596, EC 1.11.1.21). Catalysed by catalase-peroxidase: katG.
Sinapyl alcohol <=> Syringyl lignin (R03919, EC 1.11.1.21). Catalysed by catalase-peroxidase: katG.
Itaconate <=> Itaconyl-CoA. ATP + Itaconate + CoA <=> ADP + Orthophosphate + Itaconyl-CoA (R02404, EC 6.2.1.5). Catalysed by succinyl-CoA synthetase alpha subunit: sucD; succinyl-CoA synthetase beta subunit: EI982_01725.
6-Deoxy-5-ketofructose 1-phosphate <=> 2-Amino-3,7-dideoxy-D-threo-hept-6-ulosonic acid. L-Aspartate 4-semialdehyde + 6-Deoxy-5-ketofructose 1-phosphate <=> 2-Amino-3,7-dideoxy-D-threo-hept-6-ulosonic acid + Hydroxypyruvaldehyde phosphate (R08568, EC 2.2.1.10). Catalysed by fructose-bisphosphate aldolase / 2-amino-3,7-dideoxy-D-threo-hept-6-ulosonate synthase: EI982_07830.
2-Amino-3,7-dideoxy-D-threo-hept-6-ulosonic acid <=> 3-Dehydroquinate. 2-Amino-3,7-dideoxy-D-threo-hept-6-ulosonic acid + H2O + NAD+ <=> 3-Dehydroquinate + Ammonia + NADH + H+ (R08569, EC 1.4.1.24). Catalysed by 3-dehydroquinate synthase II: EI982_07825.
GDP <=> GTP. GTP + Pyruvate <=> GDP + Phosphoenolpyruvate (R00430, EC 2.7.1.40). Catalysed by pyruvate kinase: pyk.
GTP <=> 3',5'-Cyclic GMP. GTP <=> 3',5'-Cyclic GMP + Diphosphate (R00434, EC 4.6.1.1). Catalysed by adenylate cyclase, class 2: cyaB (EI982_06305).
Xanthosine 5'-phosphate <=> Xanthosine. Xanthosine 5'-phosphate + H2O <=> Xanthosine + Orthophosphate (R02719, EC 3.1.3.5). Catalysed by 5'/3'-nucleotidase: surE.
dGTP <=> dGMP. dGTP + H2O <=> dGMP + Diphosphate (R01855, EC 3.6.1.-). Catalysed by XTP/dITP diphosphohydrolase: EI982_11585.
Deoxyguanosine <=> dGMP. dGMP + H2O <=> Deoxyguanosine + Orthophosphate (R01968, EC 3.1.3.5). Catalysed by 5'/3'-nucleotidase: surE.
GTP <=> 2-Amino-5-formylamino-6-(5-phospho-D-ribosylamino)pyrimidin-4(3H)-one. GTP + 3 H2O <=> 2-Amino-5-formylamino-6-(5-phospho-D-ribosylamino)pyrimidin-4(3H)-one + 2 Orthophosphate (R07306, EC 3.5.4.29). Catalysed by GTP cyclohydrolase IIa: EI982_06960.
GTP <=> 7,8-Dihydroneopterin 2',3'-cyclic phosphate. GTP + H2O <=> 7,8-Dihydroneopterin 2',3'-cyclic phosphate + Formate + Diphosphate (R10348, EC 3.5.4.39). Catalysed by GTP cyclohydrolase IV: EI982_15875.
Dihydrofolate <=> Folate. Dihydrofolate + NAD+ <=> Folate + NADH + H+ (R02235, EC 1.5.1.3). Catalysed by dihydrofolate reductase: EI982_17340.
Folate <=> Tetrahydrofolate. Tetrahydrofolate + 2 NAD+ <=> Folate + 2 NADH + 2 H+ (R00937, EC 1.5.1.3). Catalysed by dihydrofolate reductase: EI982_17340.
Folinic acid <=> 5,10-Methenyltetrahydrofolate. ATP + Folinic acid + H+ <=> ADP + Orthophosphate + 5,10-Methenyltetrahydrofolate (R02301, EC 6.3.3.2). Catalysed by 5-formyltetrahydrofolate cyclo-ligase: EI982_10260, EI982_11730.
Tetrahydrofolate <=> 5,10-Methenyltetrahydrofolate. 5'-Phosphoribosylglycinamide + 5,10-Methenyltetrahydrofolate + H2O <=> 5'-Phosphoribosyl-N-formylglycinamide + Tetrahydrofolate (R04326, EC 2.1.2.2). Catalysed by phosphoribosylglycinamide/phosphoribosylaminoimidazolecarboxamide formyltransferase: purH.
Folate <=> Tetrahydrofolate. Tetrahydrofolate + 2 NADP+ <=> Folate + 2 NADPH + 2 H+ (R00940, EC 1.5.1.3). Catalysed by dihydrofolate reductase: EI982_17340.
Dihydrofolate <=> Folate. Dihydrofolate + NADP+ <=> Folate + NADPH + H+ (R02236, EC 1.5.1.3). Catalysed by dihydrofolate reductase: EI982_17340.
L-Methionine <=> Methanethiol. O-Acetyl-L-homoserine + Methanethiol <=> L-Methionine + Acetate (R00651, EC 2.5.1.49). Catalysed by O-acetylhomoserine (thiol)-lyase: EI982_12165, EI982_12200.
Methanethiol <=> Hydrogen sulfide. Methanethiol + Oxygen + H2O <=> Hydrogen sulfide + Formaldehyde + Hydrogen peroxide (R01851, EC 1.8.3.4). Catalysed by methanethiol oxidase: EI982_06165.
Thiosulfate <=> Sulfite. Thiosulfate + Cyanide ion <=> Sulfite + Thiocyanate (R01931, EC 2.8.1.1). Catalysed by thiosulfate/3-mercaptopyruvate sulfurtransferase: EI982_12570, EI982_12575.
Adenylyl sulfate <=> P1,P4-Bis(5'-adenosyl)tetraphosphate. Adenylyl sulfate + ATP <=> Sulfate + P1,P4-Bis(5'-adenosyl)tetraphosphate (R01618, EC 2.7.7.53). Catalysed by ATP adenylyltransferase: EI982_14765.
AMP <=> Adenine. AMP + Diphosphate <=> Adenine + 5-Phospho-alpha-D-ribose 1-diphosphate (R00190, EC 2.4.2.7). Catalysed by adenine phosphoribosyltransferase: EI982_04480.
P1,P4-Bis(5'-adenosyl)tetraphosphate <=> ADP. ADP + ATP <=> Orthophosphate + P1,P4-Bis(5'-adenosyl)tetraphosphate (R00126, EC 2.7.7.53). Catalysed by ATP adenylyltransferase: EI982_14765.
ATP <=> 3',5'-Cyclic AMP. ATP <=> 3',5'-Cyclic AMP + Diphosphate (R00089, EC 4.6.1.1). Catalysed by adenylate cyclase, class 2: cyaB.

This pathway is Metabolic pathways - Haloplanus rallus.
KEGG pathway hra01100
